Transport Inner Membrane in an organism or community that the file does not name
Subsystem of merged_model_2293 (alyamahmoud/coinfection_modeling), a genome-scale metabolic model of an organism or community that the file does not name. It holds 5 reactions.

reaction | equation | compartment | EC | gene rule | PMID
vch_TARTRtpp: Tartrate facilitated transport periplasm | L-tartrate [p vch] <-> D-tartrate [c vch] | several | - | - | -
vch_AIRStpp: Aminoimidazole riboside facilitated transport periplasm | Aminoimidazole-riboside [p vch] -> Aminoimidazole-riboside [c vch] | several | - | - | -
vch_CYSIabcpp: L cystine uptake via ABC system periplasm | L-Cystine [p vch] + ATP [c vch] + H2O [c vch] -> L-Cystine [c vch] + ADP [c vch] + H+ [c vch] + Phosphate [c vch] | several | - | - | -
vch_DRIBtpp: Deoxy D ribose transport via proton symport periplasm | Deoxyribose [p vch] + H+ [p vch] <-> Deoxyribose [c vch] + H+ [c vch] | several | - | - | -
vch_OAAt2_2pp: Oxaloacetate transport via proton symport 2 H  periplasm | Oxaloacetate [p vch] + 2 H+ [p vch] -> 2 H+ [c vch] + Oxaloacetate [c vch] | several | - | - | -